One subsystem of CHCC4895 (Chrats-Melkonian/mi_cheese), a genome-scale metabolic model of an organism or community that the file does not name: 6 reactions and 7 genes.
The model file names no subsystems; reactions are grouped by the subsystem or pathway that their identifiers have in BiGG, VMH, KEGG or MetaCyc, so a group may be only a fragment of its pathway.

1. Calcium transport via ABC system, EC 3.6.3.8
   ATP [cytosol] + H2O [cytosol] + Calcium [extracellular space] => ADP [cytosol] + Calcium [cytosol] + H+ [cytosol] + Phosphate [cytosol]
   Genes: CHCC4895_ID_14_54

2. NADH dehydrogenase (ubiquinone-8 )
   H+ + NADH + Ubiquinone-8 => NAD+ + Ubiquinol-8  (cytosol)
   Genes: CHCC4895_ID_12_40

3. Thioredoxin reductase (NADPH), EC 1.8.1.9
   H+ + NADPH + Oxidized thioredoxin => NADP+ + Reduced thioredoxin  (cytosol)
   Genes: CHCC4895_ID_12_46 or CHCC4895_ID_1_30 or CHCC4895_ID_28_15 or CHCC4895_ID_5_130 or CHCC4895_ID_5_153

4. NADH dehydrogenase (menaquinone-8 & 0 protons)
   H+ + Menaquinone 8 + NADH => Menaquinol 8 + NAD+  (cytosol)
   Genes: CHCC4895_ID_12_40

5. Trithionate Reductase
   Menaquinol 8 [cytosol] + Trithionate [periplasm] => 4 H+ [cytosol] + Menaquinone 8 [cytosol] + Sulfite [periplasm] + Thiosulfate [periplasm]

6. NADH dehydrogenase (menaquinone-8 & 2 protons), EC 1.6.5.3
   3 H+ [cytosol] + Menaquinone 8 [cytosol] + NADH [cytosol] => Menaquinol 8 [cytosol] + NAD+ [cytosol] + 2 H+ [extracellular space]
   Genes: CHCC4895_ID_12_40

Subsystem: Oxidative Phosphorylation